One subsystem of filtered-Reactions.tbl (DriesClose/Validation-PaRMMoSaHN), a genome-scale metabolic model of an organism or community that the file does not name: 7 reactions and 2 genes.

1. pyruvate:pyruvate acetaldehydetransferase (decarboxylating), EC 2.2.1.6, 4.1.3.18
   H+ + 2 Pyruvate → CO2 + ALCTT  (cytosol)
   Genes: BCPNCO_16165 or BCPNCO_18665

2. 2-Acetolactate pyruvate-lyase (carboxylating), EC 2.2.1.6, 4.1.3.18
   ALCTT + TPP ⇌ Pyruvate + 2-Hydroxyethyl-ThPP  (cytosol)
   Genes: BCPNCO_16165 or BCPNCO_18665

3. pyruvate:thiamin diphosphate acetaldehydetransferase (decarboxylating), EC 2.2.1.6, 4.1.3.18
   H+ + Pyruvate + TPP → CO2 + 2-Hydroxyethyl-ThPP  (cytosol)
   Genes: BCPNCO_16165 or BCPNCO_18665

4. (S)-2-Aceto-2-hydroxybutanoate pyruvate-lyase (carboxylating), EC 2.2.1.6, 4.1.3.18
   2-Hydroxyethyl-ThPP + 2-Oxobutyrate ⇌ TPP + 2-Aceto-2-hydroxybutanoate  (cytosol)
   Genes: BCPNCO_16165 or BCPNCO_18665

5. (S)-2-Acetolactate pyruvate-lyase (carboxylating), EC 2.2.1.6, 4.1.3.18
   TPP + (2S)-2-hydroxy-2-methyl-3-oxobutanoate ⇌ Pyruvate + 2-Hydroxyethyl-ThPP  (cytosol)
   Genes: BCPNCO_16165 or BCPNCO_18665

6. pyruvate:2-oxobutanoate acetaldehydetransferase (decarboxylating), EC 2.2.1.6, 4.1.3.18
   H+ + Pyruvate + 2-Oxobutyrate → CO2 + 2-Aceto-2-hydroxybutanoate  (cytosol)
   Genes: BCPNCO_16165 or BCPNCO_18665

7. pyruvate:pyruvate acetaldehydetransferase (decarboxylating), EC 2.2.1.6, 4.1.3.18
   H+ + 2 Pyruvate → CO2 + (2S)-2-hydroxy-2-methyl-3-oxobutanoate  (cytosol)
   Genes: BCPNCO_16165 or BCPNCO_18665

Subsystem: pyruvate fermentation to (S)-acetoin